Mitophagy - yeast in an organism or community that the file does not name
Subsystem of cleanWorkspace (franciscozorrilla/Chalmers-iGEM2018), a genome-scale metabolic model of an organism or community that the file does not name. It holds 8 reactions and 1 gene.

reaction | equation | compartment | EC | gene rule | PMID
PI 4-P 5-kinase (1-16:0, 2-16:1), nucleus | ATP + 1-phosphatidyl-1D-myo-inositol 4-phosphate (1-16:0, 2-16:1) -> ADP + H+ + 1-phosphatidyl-1D-myo-inositol 4,5-bisphosphate (1-16:0, 2-16:1) | system | 2.7.1.68 | KQC44772.1 | -
PI 4-P 5-kinase (1-16:1, 2-16:1), nucleus | ATP + 1-phosphatidyl-1D-myo-inositol 4-phosphate (1-16:1, 2-16:1) -> ADP + H+ + 1-phosphatidyl-1D-myo-inositol 4,5-bisphosphate (1-16:1, 2-16:1) | system | 2.7.1.68 | KQC44772.1 | -
PI 4-P 5-kinase (1-18:0, 2-16:1), nucleus | ATP + 1-phosphatidyl-1D-myo-inositol 4-phosphate (1-18:0, 2-16:1) -> ADP + H+ + 1-phosphatidyl-1D-myo-inositol 4,5-bisphosphate (1-18:0, 2-16:1) | system | 2.7.1.68 | KQC44772.1 | -
PI 4-P 5-kinase (1-18:1, 2-16:1), nucleus | ATP + 1-phosphatidyl-1D-myo-inositol 4-phosphate (1-18:1, 2-16:1) -> ADP + H+ + 1-phosphatidyl-1D-myo-inositol 4,5-bisphosphate (1-18:1, 2-16:1) | system | 2.7.1.68 | KQC44772.1 | -
PI 4-P 5-kinase (1-16:0, 2-18:1), nucleus | ATP + 1-phosphatidyl-1D-myo-inositol 4-phosphate (1-16:0, 2-18:1) -> ADP + H+ + 1-phosphatidyl-1D-myo-inositol 4,5-bisphosphate (1-16:0, 2-18:1) | system | 2.7.1.68 | KQC44772.1 | -
PI 4-P 5-kinase (1-16:1, 2-18:1), nucleus | ATP + 1-phosphatidyl-1D-myo-inositol 4-phosphate (1-16:1, 2-18:1) -> ADP + H+ + 1-phosphatidyl-1D-myo-inositol 4,5-bisphosphate (1-16:1, 2-18:1) | system | 2.7.1.68 | KQC44772.1 | -
PI 4-P 5-kinase (1-18:0, 2-18:1), nucleus | ATP + 1-phosphatidyl-1D-myo-inositol 4-phosphate (1-18:0, 2-18:1) -> ADP + H+ + 1-phosphatidyl-1D-myo-inositol 4,5-bisphosphate (1-18:0, 2-18:1) | system | 2.7.1.68 | KQC44772.1 | -
PI 4-P 5-kinase (1-18:1, 2-18:1), nucleus | ATP + 1-phosphatidyl-1D-myo-inositol 4-phosphate (1-18:1, 2-18:1) -> ADP + H+ + 1-phosphatidyl-1D-myo-inositol 4,5-bisphosphate (1-18:1, 2-18:1) | system | 2.7.1.68 | KQC44772.1 | -